1437453.6 (emmamglass/ProbioticsAndWomensHealth): Terpenoid backbone biosynthesis
Organism: Streptomyces leeuwenhoekii
13 reactions and 20 genes.
The model file names no subsystems; reactions are grouped by the subsystem or pathway that their identifiers have in BiGG, VMH, KEGG or MetaCyc, so a group may be only a fragment of its pathway.
Gene identifiers with a prefix, such as sle:sle_41380, appear to be sequence matches in KEGG and can belong to other species.

- 4--cytidine5-diphospho-2-C-methyl-D-erythritol + ATP <=> 2-phospho-4--cytidine5-diphospho-2-C-methyl-D-erythritol + ADP + H+ in the cytosol. Cdp-Me Kinase (EC 2.7.1.148), encoded by sle:sle_41380.
- 2-C-methyl-D-erythritol2-4-cyclodiphosphate + CMP => 2-phospho-4--cytidine5-diphospho-2-C-methyl-D-erythritol in the cytosol. 2-C-methyl-D-erythritol 2,4-cyclodiphosphate synthase (EC 4.6.1.12), encoded by sle:sle_38770.
- 2-C-methyl-D-erythritol4-phosphate + NADP <=> NADPH + H+ + 1-deoxy-D-xylulose5-phosphate in the cytosol. 1-Deoxy-D-xylulose-5-phosphate isomeroreductase (EC 1.1.1.267), encoded by psim:KR76_10670 or sle:sle_19870 or vma:VAB18032_11745.
- 2 H+ + 2-C-methyl-D-erythritol2-4-cyclodiphosphate + 2 Reducedferredoxin <=> H2O + 1-Hydroxy-2-methyl-2-butenyl 4-diphosphate + 2 Oxidizedferredoxin in the cytosol. (E)-4-hydroxy-3-methylbut-2-en-1-yl-diphosphate:oxidized ferredoxin (EC 1.17.7.1), encoded by sle:sle_19850 or sle:sle_13120.
- 1-Hydroxy-2-methyl-2-butenyl 4-diphosphate + NADH + H+ => H2O + NAD + DMAPP in the cytosol. (E)-4-hydroxy-3-methylbut-2-en-1-yl diphosphate reductase (EC 1.17.1.2), encoded by mtho:MOTHE_c13140 or sle:sle_26540 or sle:sle_13140 or amyc:CU254_13915.
- DMAPP + Isopentenyldiphosphate => PPi + H+ + Geranyldiphosphate in the cytosol. (2E,6E)-farnesyl diphosphate synthetase (EC 2.5.1.1), encoded by sle:sle_13170 or sle:sle_10530 or sle:sle_24890.
- Geranyldiphosphate + Isopentenyldiphosphate => PPi + H+ + Farnesyldiphosphate in the cytosol. (2E,6E)-farnesyl diphosphate synthase (EC 2.5.1.10), encoded by sle:sle_13170 or sle:sle_10530 or sle:sle_24890.
- 4 Isopentenyldiphosphate + Farnesyldiphosphate => all-trans-Heptaprenyl diphosphate + 4 PPi + 4 H+ in the cytosol. Heppp Synthase (EC 2.5.1.30), encoded by sle:sle_30420.
- Isopentenyldiphosphate + Farnesyldiphosphate => Geranylgeranyl diphosphate + PPi + H+ in the cytosol. Trans,Trans-Farnesyl-Diphosphate:Isopentenyl-Diphosphate Farnesyltranstransferase (EC 2.5.1.29), encoded by sle:sle_13170 or sle:sle_10530 or sle:sle_24890.
- Isopentenyldiphosphate + Geranyldiphosphate => (2Z,6E)-Farnesyl diphosphate + PPi + H+ in the cytosol. Z-farnesyl diphosphate synthase (EC 2.5.1.68), encoded by sle:sle_26800.
- Isopentenyldiphosphate <=> DMAPP in the cytosol. Isopentenylpyrophosphate Isomerase (EC 5.3.3.2), encoded by pls:VT03_24580 or sle:sle_10650.
- NADPH + H+ + 1-Hydroxy-2-methyl-2-butenyl 4-diphosphate => H2O + NADP + Isopentenyldiphosphate in the cytosol. (E)-4-hydroxy-3-methylbut-2-en-1-yl diphosphate reductase (EC 1.17.1.2), encoded by mtho:MOTHE_c13140 or sle:sle_26540 or sle:sle_13140 or amyc:CU254_13915.
- trans,trans,cis-Geranylgeranyl diphosphate + 7 Isopentenyldiphosphate => 7 PPi + 7 H+ + Bactoprenyl diphosphate in the cytosol. Di-Trans,Poly-Cis-Decaprenyl-Diphosphate:Isopentenyl-Diphosphate (EC 2.5.1.31), encoded by sle:sle_09120 or scw:TU94_10875.

Genes: sle:sle_30420, sle:sle_13170, sle:sle_10530, sle:sle_24890, mtho:MOTHE_c13140, sle:sle_26540, sle:sle_13140, amyc:CU254_13915, sle:sle_41380, sle:sle_09120, scw:TU94_10875, sle:sle_26800, sle:sle_38770, psim:KR76_10670, sle:sle_19870, vma:VAB18032_11745, sle:sle_19850, sle:sle_13120, pls:VT03_24580, sle:sle_10650